Lactobacillus plantarum strain RI-510 (Tjmoutinho/Lactobacillus): Propanoate metabolism
Organism: Lactiplantibacillus plantarum
8 reactions and 14 genes.
The model file names no subsystems; reactions are grouped by the subsystem or pathway that their identifiers have in BiGG, VMH, KEGG or MetaCyc, so a group may be only a fragment of its pathway.

1. (S)-2-Methyl-3-oxopropanoyl-CoA:pyruvate carboxyltransferase (rxn00678_c), EC 2.1.3.1
   Pyruvate + D-methylmalonyl-CoA ⇌ Oxaloacetate + Propionyl-CoA  (cytosol)
   Genes: 1590_._373_._peg_._497

2. Malonyl-CoA:pyruvate carboxytransferase (rxn00258_c), EC 2.1.3.1
   Pyruvate + Malonyl-CoA ⇌ Acetyl-CoA + Oxaloacetate  (cytosol)
   Genes: 1590_._373_._peg_._497

3. propanoyl-CoA:formate C-propanoyltransferase (rxn04794_c), EC 2.3.1.-, 2.3.1.54
   CoA + 2-Oxobutyrate ⇌ Formate + Propionyl-CoA  (cytosol)
   Genes: 1590_._373_._peg_._2447 or 1590_._373_._peg_._3037 or 1590_._373_._peg_._3038

4. propanoyl-CoA:phosphate propanoyltransferase (rxn00670_c), EC 2.3.1.-, 2.3.1.222, 2.3.1.8
   Phosphate + Propionyl-CoA ⇌ CoA + Propionyl phosphate  (cytosol)
   Genes: 1590_._373_._peg_._994

5. ATP:propanoate phosphotransferase (rxn00985_c), EC 2.7.2.1, 2.7.2.15
   ATP + Propionate ⇌ ADP + Propionyl phosphate  (cytosol)
   Genes: 1590_._373_._peg_._1647 or 1590_._373_._peg_._2182 or 1590_._373_._peg_._845

6. 3-oxopropanoate:NADP+ oxidoreductase (CoA-malonylating) (rxn00532_c), EC 1.2.1.-, 1.2.1.18, 1.2.1.75
   NADP + CoA + 3-Oxopropanoate ⇌ NADPH + H+ + Malonyl-CoA  (cytosol)
   Genes: 1590_._373_._peg_._1030

7. Propane-1,3-diol:NAD+ 1-oxidoreductase (rxn01710_c), EC 1.1.1.1, 1.1.1.202
   NADH + H+ + Propanal ⇌ NAD + Optal  (cytosol)
   Genes: 1590_._373_._peg_._3021

8. 2-Hydroxybutyrate:NAD+ oxidoreductase (rxn00741_c), EC 1.1.1.27
   NAD + 2-Hydroxybutyrate ⇌ NADH + H+ + 2-Oxobutyrate  (cytosol)
   Genes: 1590_._373_._peg_._1224 or 1590_._373_._peg_._1284 or 1590_._373_._peg_._2090 or 1590_._373_._peg_._3252